reduced_model_WT_P2_Bio143 (LewisLabUCSD/iCHO3K): FRUCTOSE AND MANNOSE METABOLISM
Organism: an organism or community that the file does not name
20 reactions and 25 genes.

1. Fucokinase (FK), EC 2.7.1.52
   atp c10h12n5o13p3 + l-fucose → H+ + adp c10h12n5o10p2 + l-fucose 1-phosphate  (cytosol)
   Genes: Fcsk

2. fucose-1-phosphate guanylyltransferase (F1PGT), EC 2.7.7.30
   H+ + gtp c10h12n5o14p3 + l-fucose 1-phosphate ⇌ diphosphate + gdp-l-fucose  (cytosol)
   Genes: Fpgt

3. hexokinase (D-mannose:ATP) (HEX4), EC 2.7.1.1, 2.7.1.7
   atp c10h12n5o13p3 + d-mannose → H+ + adp c10h12n5o10p2 + d-mannose 6-phosphate  (cytosol)
   Genes: Gck or Hk1 or Hk2 or Hk3 or Hkdc1

4. mannose-6-phosphate isomerase (MAN6PI), EC 5.3.1.8
   d-mannose 6-phosphate ⇌ d-fructose 6-phosphate  (cytosol)
   Genes: Mpi

5. phosphofructokinase (UTP-dependent) (r0191)
   Uridine 5'-triphosphate + d-fructose 6-phosphate → H+ + d-fructose 1,6-bisphosphate + udp c9h11n2o12p2  (cytosol)
   Genes: Pfkp or Pfkl or Pfkm or (Pfkp and Pfkl) or (Pfkp and Pfkm) or (Pfkm and Pfkl)

6. 6-phosphofructo-2-kinase (PFK26), EC 2.7.1.105
   atp c10h12n5o13p3 + d-fructose 6-phosphate → H+ + adp c10h12n5o10p2 + d fructose 2 6 bisphosphate c6h10o12p2  (cytosol)
   Genes: Pfkfb1 or Pfkfb3 or Pfkfb4 or Pfkfb2

7. Fructose-2,6-bisphosphate 2-phosphatase (FBP26), EC 3.1.3.46
   h2o + d fructose 2 6 bisphosphate c6h10o12p2 → phosphate + d-fructose 6-phosphate  (cytosol)
   Genes: Pfkfb1 or Pfkfb3 or Pfkfb4 or Pfkfb2 or Tigar

8. phosphomannomutase (PMANM), EC 5.4.2.8
   d-mannose 1-phosphate ⇌ d-mannose 6-phosphate  (cytosol)
   Genes: Pmm2 or Pmm1

9. mannose-1-phosphate guanylyltransferase (GDP) (MAN1PT2), EC 2.7.7.22
   H+ + gdp c10h12n5o11p2 + d-mannose 1-phosphate → phosphate + gdp-d-mannose  (cytosol)
   Genes: Gmppa or Gmppb

10. GDP-D-mannose dehydratase (GMAND), EC 4.2.1.47
   gdp-d-mannose → h2o + gdp-4-dehydro-6-deoxy-d-mannose  (cytosol)
   Genes: Gmds

11. GTP:alpha-D-mannose-1-phosphate guanylyltransferase Fructose and mannose metabolism EC:2.7.7.13 (r0208)
   H+ + gtp c10h12n5o14p3 + d-mannose 1-phosphate → diphosphate + gdp-d-mannose  (cytosol)
   Genes: Gmppa or Gmppb

12. Glycolysis / Glyconeogenesis EC:2.7.1.1 (r0360)
   itp c10h11n4o14p3 + d-mannose → H+ + idp c10h11n4o11p2 + d-mannose 6-phosphate  (cytosol)
   Genes: Hk1 or Hk2 or Hk3

13. Glycolysis / Glyconeogenesis EC:2.7.1.1 (r0361)
   datp c10h12n5o12p3 + d-mannose → H+ + dadp c10h12n5o9p2 + d-mannose 6-phosphate  (cytosol)
   Genes: Hk1 or Hk2 or Hk3

14. triokinase (TRIOK), EC 2.7.1.28
   atp c10h12n5o13p3 + d-glyceraldehyde → H+ + adp c10h12n5o10p2 + glyceraldehyde 3-phosphate  (cytosol)
   Genes: Tkfc

15. hexokinase (D-fructose:ATP) (HEX7), EC 2.7.1.1, 2.7.1.4
   atp c10h12n5o13p3 + d-fructose → H+ + adp c10h12n5o10p2 + d-fructose 6-phosphate  (cytosol)
   Genes: Gck or Hk1 or Hk2 or Hk3 or Hkdc1

16. Glycolysis / Glyconeogenesis EC:2.7.1.1 (r0357)
   itp c10h11n4o14p3 + d-fructose → H+ + d-fructose 6-phosphate + idp c10h11n4o11p2  (cytosol)
   Genes: Hk1 or Hk2 or Hk3

17. Glycolysis / Glyconeogenesis EC:2.7.1.1 (r0358)
   datp c10h12n5o12p3 + d-fructose → H+ + d-fructose 6-phosphate + dadp c10h12n5o9p2  (cytosol)
   Genes: Hk1 or Hk2 or Hk3

18. RE1342 (RE1342C), EC 1.1.1.21
   NAD+ + Sorbitol → H+ + NADH + d-glucose  (cytosol)

19. D-sorbitol reductase (SBTR), EC 1.1.1.19, 1.1.1.2, 1.1.1.21
   H+ + NADPH + d-glucose → NADP+ + Sorbitol  (cytosol)
   Genes: Akr1a1 or Akr1b1

20. D-sorbitol dehydrogenase (D-fructose producing) (SBTD_D2), EC 1.1.1.14, 1.1.1.15
   NAD+ + Sorbitol → H+ + NADH + d-fructose  (cytosol)
   Genes: Sord